Phosphatidylethanolamine Biosynthesis PE(24:1(15Z)/18:1(11Z)) (SMP0167211, PW168880)

Organism: Rattus norvegicus
Category: Metabolite Pathway / Metabolic
Propagated by homology from SMP0015873

Reactions among these elements
1. Ethanolamine + Adenosine triphosphate => O-Phosphoethanolamine + Adenosine diphosphate + Hydrogen Ion; catalysed by Choline/ethanolamine kinase (Chka)
2. CDP-ethanolamine + DG(24:1(15Z)/18:1(11Z)/0:0) => Cytidine monophosphate + PE(24:1(15Z)/18:1(11Z)); catalysed by Choline/ethanolaminephosphotransferase
3. PC(24:1(15Z)/18:1(11Z)) + L-Serine => Choline + PS(24:1(15Z)/18:1(11Z)); catalysed by Phosphatidylserine synthase
4. PS(24:1(15Z)/18:1(11Z)) => PE(24:1(15Z)/18:1(11Z)) + Carbon dioxide; catalysed by Phosphatidylserine decarboxylase

Proteins
Choline/ethanolamine kinase; Choline-phosphate cytidylyltransferase B; PhosphatidylSerine SYnthase; Choline/EthanolaminePhosphoTransferase

Genes in the diagram
Etnk2, Pcyt1b, Ptdss1, Pisd, Selenoi

Metabolites
Adenosine diphosphate; Adenosine triphosphate; Carbon dioxide; CDP-ethanolamine; Choline; Cytidine monophosphate; Cytidine triphosphate; DG(24:1(15Z)/18:1(11Z)/0:0); Ethanolamine; Hydrogen Ion; L-Serine; O-Phosphoethanolamine; PC(24:1(15Z)/18:1(11Z)); PE(24:1(15Z)/18:1(11Z)); Phosphatidylcholine; PS(24:1(15Z)/18:1(11Z)); Pyrophosphate

Description
Phosphatidylethanolamines (PE) are a class of phospholipids that incorporate a phosphoric acid headgroup into a diacylglycerol backbone. They are the second most abundant phospholipid in eukaryotic cell membranes, and contrary to phosphatidylcholine, it is concentrated with phosphatidylserine in the cell membrane's inner leaflet. In Homo sapiens, there exist two phosphatidylethanolamine biosynthesis pathways. In the visualization, all enzymes that are dark green in colour are membrane-localized. The first pathway synthesizes phosphatidylethanolamine from ethanolamine via the Kennedy pathway. First, the cytosol-localized enzyme choline/ethanolamine kinase catalyzes the conversion of choline into phosphocholine. Second, choline-phosphate cytidylyltransferase, localized to the endoplasmic reticulum membrane, catalyzes the conversion of phosphocholine to CDP-choline. Last, choline/ethanolaminephosphotransferase catalyzes phosphatidylcholine biosynthesis from CDP-choline. It requires either magnesium or manganese ions as cofactors. Phosphatidylethanolamine is also synthesized from phosphatidylserine at the mitochondrial inner membrane by phosphatidylserine decarboxylase. Phosphatidylserine, itself, is synthesized using a base-exchange reaction with phosphatidylcholine. This reaction is catalyzed by phosphatidylserine synthase which is located in the endoplasmic reticulum membrane.

References
PMID 15057822, PMID 15632090, PMID 22673903